Path2Models BMID000000141500: Tropane, piperidine and pyridine alkaloid biosynthesis
Organism: Enterobacter cloacae (strain SCF1)
7 reactions and 12 genes.
The model assigns no subsystems; reactions are grouped by the KEGG pathway of their KEGG reaction, so a group may be only a fragment of its pathway. Arrows are two-way because the pipeline did not curate directions.

- H(+) + L-lysinium(1+) <=> CO(2) + cadaverine in the intracellular. L-lysine carboxy-lyase (cadaverine-forming) (EC 4.1.1.18), encoded by Entcl_1196 or Entcl_3551 or MetaCyc_GH9V_1224_MONOMER or MetaCyc_GH9V_3586_MONOMER or MetaCyc_GH9V_3625_MONOMER. KEGG R00462.
- H(+) + H2O + dioxygen + cadaverine <=> H(+) + NH4(+) + hydrogen peroxide + 5-aminopentanal in the intracellular. primary-amine oxidase (EC 1.4.3.21), encoded by Entcl_2424 or MetaCyc_GH9V_2473_MONOMER. KEGG R06740.
- H(+) + NH4(+) + 1-methylpyrrolinium + hydrogen peroxide <=> H(+) + N-methylputrescinium(2+) + dioxygen in the intracellular. primary-amine oxidase (EC 1.4.3.21, 1.4.3.6), encoded by Entcl_2424. KEGG R04027.
- H2O + L-lysinium(1+) + NAD(+) <=> H(+) + NADH(2-) + NH4(+) + allysine zwitterion in the intracellular. L-Lysine:NAD+ 6-oxidoreductase (deaminating) (EC 1.4.1.18), no gene assigned. KEGG R00446.
- H(+) + H2O + L-1-piperideine-6-carboxylate <=> allysine zwitterion in the intracellular. (S)-2-Amino-6-oxohexanoate hydro-lyase (spontaneous) (EC 1.4.1.18), no gene assigned. KEGG R02317.
- 2-oxoglutarate + L-phenylalanine <=> keto-phenylpyruvate + L-glutamate in the intracellular. L-Phenylalanine:2-oxoglutarate aminotransferase (EC 2.6.1.1, 2.6.1.24, 2.6.1.42, 2.6.1.5, 2.6.1.57, 2.6.1.58, 2.6.1.60, 2.6.1.7, 2.6.1.9), encoded by Entcl_4116 or Entcl_1672 or Entcl_2857 or MetaCyc_GH9V_2909_MONOMER or MetaCyc_GH9V_4197_MONOMER. KEGG R00694.
- pyruvate + L-phenylalanine <=> keto-phenylpyruvate + L-alanine zwitterion in the intracellular. L-phenylalanine:pyruvate aminotransferase (EC 2.6.1.58), encoded by Entcl_1672 or Entcl_2857 or Entcl_4116. KEGG R00692.

Genes: Entcl_1196, Entcl_3551, MetaCyc_GH9V_1224_MONOMER, MetaCyc_GH9V_3586_MONOMER, MetaCyc_GH9V_3625_MONOMER, Entcl_4116, Entcl_1672, Entcl_2857, MetaCyc_GH9V_2909_MONOMER, MetaCyc_GH9V_4197_MONOMER, Entcl_2424, MetaCyc_GH9V_2473_MONOMER